Basal transcription factors - Methanosarcina barkeri 227
KEGG pathway mbar03022
Organism: Methanosarcina barkeri 227 (Prokaryotes > Archaea > Methanobacteriota > Methanosarcina)
Projected from a reference pathway through KEGG orthologs, so not all of it need apply to this organism.
Class: Genetic Information Processing > Transcription

## Genes
- MSBR2_1890: Transcription initiation factor B [K03124]
- MSBR2_3118: TATA-box binding protein [K03120]
- MSBR2_3272: TATA-box binding protein [K03120]
- MSBR2_2721: Archaeal transcription factor E [K03136]
- MSBR2_1874: DNA repair helicase [K10844; EC 5.6.2.3]
